ecModel (SysBioChalmers/EnzymeConstrained_humanModels): Metabolism of xenobiotics by cytochrome P450 (part 1 of 2)
Organism: Homo sapiens
324 reactions and 38 genes.

1. (arm) (arm_HMR_6992)
   benzo[a]pyrene + H+ + NADPH + O2 => pmet_HMR_6992  (cytosol)
   Genes: CYP1B1 or CYP1A1 or CYP3A7-CYP3A51P

2. (No1) (HMR_6992No1)
   2.1786e-05 prot_Q16678 [extracellular] + pmet_HMR_6992 [cytosol] => benzo[a]pyrene-9,10-oxide [cytosol] + H2O [cytosol] + NADP+ [cytosol]
   Genes: CYP1B1

3. HMR_6997
   benzo[a]pyrene-9,10-oxide => 9-hydroxybenzo[a]pyrene  (cytosol)

4. (arm) (arm_HMR_7000)
   9-hydroxybenzo[a]pyrene + H+ + NADPH + O2 => pmet_HMR_7000  (cytosol)
   Genes: CYP1B1 or CYP1A1 or CYP3A7-CYP3A51P

5. (No1) (HMR_7000No1)
   2.1786e-05 prot_Q16678 [extracellular] + pmet_HMR_7000 [cytosol] => 9-hydroxybenzo[a]pyrene-4,5-oxide [cytosol] + H2O [cytosol] + NADP+ [cytosol]
   Genes: CYP1B1

6. (No2) (HMR_7000No2)
   2.1786e-05 prot_P04798 [extracellular] + pmet_HMR_7000 [cytosol] => 9-hydroxybenzo[a]pyrene-4,5-oxide [cytosol] + H2O [cytosol] + NADP+ [cytosol]
   Genes: CYP1A1

7. (No2) (HMR_6992No2)
   2.1786e-05 prot_P04798 [extracellular] + pmet_HMR_6992 [cytosol] => benzo[a]pyrene-9,10-oxide [cytosol] + H2O [cytosol] + NADP+ [cytosol]
   Genes: CYP1A1

8. (arm) (arm_HMR_6993)
   benzo[a]pyrene + H+ + NADPH + O2 => pmet_HMR_6993  (cytosol)
   Genes: CYP1B1 or CYP1A1 or CYP3A7-CYP3A51P

9. (No1) (HMR_6993No1)
   2.1786e-05 prot_Q16678 [extracellular] + pmet_HMR_6993 [cytosol] => benzo[a]pyrene-7,8-oxide [cytosol] + H2O [cytosol] + NADP+ [cytosol]
   Genes: CYP1B1

10. (No1) (HMR_6996No1)
   benzo[a]pyrene-7,8-oxide [cytosol] + H2O [cytosol] + 0.00020745 prot_P07099 [extracellular] => benzo[a]pyrene-7,8-diol [cytosol]
   Genes: EPHX1

11. (arm) (arm_HMR_6998)
   benzo[a]pyrene-7,8-diol + GSH + H+ => pmet_HMR_6998  (cytosol)
   Genes: GSTO2 or GSTP1 or MGST2 or GSTT2 or GSTM1 or GSTM3 or MGST3 or GSTO1 or GSTM4 or GSTA4 or GSTK1 or GSTM2

12. (No1) (HMR_6998No1)
   2.0276e-07 prot_Q9H4Y5 [extracellular] + pmet_HMR_6998 [cytosol] => 7,8-dihydro-7-hydroxy-8-S-glutathionyl-benzo[a]pyrene [cytosol] + H2O [cytosol]
   Genes: GSTO2

13. (No2) (HMR_6998No2)
   2.0276e-07 prot_P09211 [extracellular] + pmet_HMR_6998 [cytosol] => 7,8-dihydro-7-hydroxy-8-S-glutathionyl-benzo[a]pyrene [cytosol] + H2O [cytosol]
   Genes: GSTP1

14. (No3) (HMR_6998No3)
   2.0276e-07 prot_Q99735 [extracellular] + pmet_HMR_6998 [cytosol] => 7,8-dihydro-7-hydroxy-8-S-glutathionyl-benzo[a]pyrene [cytosol] + H2O [cytosol]
   Genes: MGST2

15. (No4) (HMR_6998No4)
   2.0276e-07 prot_P09488 [extracellular] + pmet_HMR_6998 [cytosol] => 7,8-dihydro-7-hydroxy-8-S-glutathionyl-benzo[a]pyrene [cytosol] + H2O [cytosol]
   Genes: GSTM1

16. (No5) (HMR_6998No5)
   2.0276e-07 prot_P21266 [extracellular] + pmet_HMR_6998 [cytosol] => 7,8-dihydro-7-hydroxy-8-S-glutathionyl-benzo[a]pyrene [cytosol] + H2O [cytosol]
   Genes: GSTM3

17. (No6) (HMR_6998No6)
   2.0276e-07 prot_O14880 [extracellular] + pmet_HMR_6998 [cytosol] => 7,8-dihydro-7-hydroxy-8-S-glutathionyl-benzo[a]pyrene [cytosol] + H2O [cytosol]
   Genes: MGST3

18. (No7) (HMR_6998No7)
   2.0276e-07 prot_P78417 [extracellular] + pmet_HMR_6998 [cytosol] => 7,8-dihydro-7-hydroxy-8-S-glutathionyl-benzo[a]pyrene [cytosol] + H2O [cytosol]
   Genes: GSTO1

19. (No8) (HMR_6998No8)
   2.0276e-07 prot_Q03013 [extracellular] + pmet_HMR_6998 [cytosol] => 7,8-dihydro-7-hydroxy-8-S-glutathionyl-benzo[a]pyrene [cytosol] + H2O [cytosol]
   Genes: GSTM4

20. (No9) (HMR_6998No9)
   2.0276e-07 prot_O15217 [extracellular] + pmet_HMR_6998 [cytosol] => 7,8-dihydro-7-hydroxy-8-S-glutathionyl-benzo[a]pyrene [cytosol] + H2O [cytosol]
   Genes: GSTA4

21. (No10) (HMR_6998No10)
   2.0276e-07 prot_Q9Y2Q3 [extracellular] + pmet_HMR_6998 [cytosol] => 7,8-dihydro-7-hydroxy-8-S-glutathionyl-benzo[a]pyrene [cytosol] + H2O [cytosol]
   Genes: GSTK1

22. (No11) (HMR_6998No11)
   2.0276e-07 prot_P28161 [extracellular] + pmet_HMR_6998 [cytosol] => 7,8-dihydro-7-hydroxy-8-S-glutathionyl-benzo[a]pyrene [cytosol] + H2O [cytosol]
   Genes: GSTM2

23. (arm) (arm_HMR_6999)
   benzo[a]pyrene-7,8-diol + H+ + NADPH + O2 => pmet_HMR_6999  (cytosol)
   Genes: CYP1B1 or CYP1A1 or CYP3A7-CYP3A51P

24. (No1) (HMR_6999No1)
   2.1786e-05 prot_Q16678 [extracellular] + pmet_HMR_6999 [cytosol] => benzo[a]pyrene-7,8-dihydrodiol-9,10-oxide [cytosol] + H2O [cytosol] + NADP+ [cytosol]
   Genes: CYP1B1

25. (No2) (HMR_6999No2)
   2.1786e-05 prot_P04798 [extracellular] + pmet_HMR_6999 [cytosol] => benzo[a]pyrene-7,8-dihydrodiol-9,10-oxide [cytosol] + H2O [cytosol] + NADP+ [cytosol]
   Genes: CYP1A1

26. (reversible) (No1) (HMR_6996_REVNo1)
   benzo[a]pyrene-7,8-diol [cytosol] + 0.00020745 prot_P07099 [extracellular] => benzo[a]pyrene-7,8-oxide [cytosol] + H2O [cytosol]
   Genes: EPHX1

27. (No2) (HMR_6993No2)
   2.1786e-05 prot_P04798 [extracellular] + pmet_HMR_6993 [cytosol] => benzo[a]pyrene-7,8-oxide [cytosol] + H2O [cytosol] + NADP+ [cytosol]
   Genes: CYP1A1

28. (arm) (arm_HMR_6994)
   benzo[a]pyrene + H+ + NADPH + O2 => pmet_HMR_6994  (cytosol)
   Genes: CYP1B1 or CYP1A1 or CYP3A7-CYP3A51P

29. (No1) (HMR_6994No1)
   2.1786e-05 prot_Q16678 [extracellular] + pmet_HMR_6994 [cytosol] => benzo[a]pyrene-4,5-oxide [cytosol] + H2O [cytosol] + NADP+ [cytosol]
   Genes: CYP1B1

30. (reversible) (arm) (arm_HMR_6995_REV)
   benzo[a]pyrene-4,5-oxide + GSH + H+ => pmet_HMR_6995_REV  (cytosol)
   Genes: GSTO2 or GSTP1 or MGST2 or GSTT2 or GSTM1 or GSTM3 or MGST3 or GSTO1 or GSTM4 or GSTA4 or GSTK1 or GSTM2

31. (reversible) (No1) (HMR_6995_REVNo1)
   2.0276e-07 prot_Q9H4Y5 [extracellular] + pmet_HMR_6995_REV [cytosol] => 4,5-dihydro-4-hydroxy-5-S-glutathionyl-benzo[a]pyrene [cytosol]
   Genes: GSTO2

32. (arm) (arm_HMR_6995)
   4,5-dihydro-4-hydroxy-5-S-glutathionyl-benzo[a]pyrene => pmet_HMR_6995  (cytosol)
   Genes: GSTO2 or GSTP1 or MGST2 or GSTT2 or GSTM1 or GSTM3 or MGST3 or GSTO1 or GSTM4 or GSTA4 or GSTK1 or GSTM2

33. (No1) (HMR_6995No1)
   2.8935e-08 prot_Q9H4Y5 [extracellular] + pmet_HMR_6995 [cytosol] => benzo[a]pyrene-4,5-oxide [cytosol] + GSH [cytosol] + H+ [cytosol]
   Genes: GSTO2

34. (arm) (arm_HMR_7003)
   (1R,2S)-naphthalene 1,2-oxide + GSH => pmet_HMR_7003  (cytosol)
   Genes: GSTO2 or GSTP1 or MGST2 or GSTT2 or GSTM1 or GSTM3 or MGST3 or GSTO1 or GSTM4 or GSTA4 or GSTK1 or GSTM2

35. (No1) (HMR_7003No1)
   2.0276e-07 prot_Q9H4Y5 [extracellular] + pmet_HMR_7003 [cytosol] => (1R)-hydroxy-(2R)-glutathionyl-1,2-dihydronaphthalene [cytosol] + H+ [cytosol]
   Genes: GSTO2

36. (No2) (HMR_7003No2)
   2.0276e-07 prot_P09211 [extracellular] + pmet_HMR_7003 [cytosol] => (1R)-hydroxy-(2R)-glutathionyl-1,2-dihydronaphthalene [cytosol] + H+ [cytosol]
   Genes: GSTP1

37. (No3) (HMR_7003No3)
   2.0276e-07 prot_Q99735 [extracellular] + pmet_HMR_7003 [cytosol] => (1R)-hydroxy-(2R)-glutathionyl-1,2-dihydronaphthalene [cytosol] + H+ [cytosol]
   Genes: MGST2

38. (No4) (HMR_7003No4)
   2.0276e-07 prot_P09488 [extracellular] + pmet_HMR_7003 [cytosol] => (1R)-hydroxy-(2R)-glutathionyl-1,2-dihydronaphthalene [cytosol] + H+ [cytosol]
   Genes: GSTM1

39. (No5) (HMR_7003No5)
   2.0276e-07 prot_P21266 [extracellular] + pmet_HMR_7003 [cytosol] => (1R)-hydroxy-(2R)-glutathionyl-1,2-dihydronaphthalene [cytosol] + H+ [cytosol]
   Genes: GSTM3

40. (No6) (HMR_7003No6)
   2.0276e-07 prot_O14880 [extracellular] + pmet_HMR_7003 [cytosol] => (1R)-hydroxy-(2R)-glutathionyl-1,2-dihydronaphthalene [cytosol] + H+ [cytosol]
   Genes: MGST3

41. (No7) (HMR_7003No7)
   2.0276e-07 prot_P78417 [extracellular] + pmet_HMR_7003 [cytosol] => (1R)-hydroxy-(2R)-glutathionyl-1,2-dihydronaphthalene [cytosol] + H+ [cytosol]
   Genes: GSTO1

42. (No8) (HMR_7003No8)
   2.0276e-07 prot_Q03013 [extracellular] + pmet_HMR_7003 [cytosol] => (1R)-hydroxy-(2R)-glutathionyl-1,2-dihydronaphthalene [cytosol] + H+ [cytosol]
   Genes: GSTM4

43. (No9) (HMR_7003No9)
   2.0276e-07 prot_O15217 [extracellular] + pmet_HMR_7003 [cytosol] => (1R)-hydroxy-(2R)-glutathionyl-1,2-dihydronaphthalene [cytosol] + H+ [cytosol]
   Genes: GSTA4

44. (No10) (HMR_7003No10)
   2.0276e-07 prot_Q9Y2Q3 [extracellular] + pmet_HMR_7003 [cytosol] => (1R)-hydroxy-(2R)-glutathionyl-1,2-dihydronaphthalene [cytosol] + H+ [cytosol]
   Genes: GSTK1

45. (No11) (HMR_7003No11)
   2.0276e-07 prot_P28161 [extracellular] + pmet_HMR_7003 [cytosol] => (1R)-hydroxy-(2R)-glutathionyl-1,2-dihydronaphthalene [cytosol] + H+ [cytosol]
   Genes: GSTM2

46. (arm) (arm_HMR_7013)
   (1S,2R)-naphthalene 1,2-oxide + GSH => pmet_HMR_7013  (cytosol)
   Genes: GSTO2 or GSTP1 or MGST2 or GSTT2 or GSTM1 or GSTM3 or MGST3 or GSTO1 or GSTM4 or GSTA4 or GSTK1 or GSTM2

47. (No1) (HMR_7013No1)
   2.0276e-07 prot_Q9H4Y5 [extracellular] + pmet_HMR_7013 [cytosol] => (1S)-hydroxy-(2S)-glutathionyl-1,2-dihydronaphthalene [cytosol] + H+ [cytosol]
   Genes: GSTO2

48. (No2) (HMR_7013No2)
   2.0276e-07 prot_P09211 [extracellular] + pmet_HMR_7013 [cytosol] => (1S)-hydroxy-(2S)-glutathionyl-1,2-dihydronaphthalene [cytosol] + H+ [cytosol]
   Genes: GSTP1

49. (No3) (HMR_7013No3)
   2.0276e-07 prot_Q99735 [extracellular] + pmet_HMR_7013 [cytosol] => (1S)-hydroxy-(2S)-glutathionyl-1,2-dihydronaphthalene [cytosol] + H+ [cytosol]
   Genes: MGST2

50. (No4) (HMR_7013No4)
   2.0276e-07 prot_P09488 [extracellular] + pmet_HMR_7013 [cytosol] => (1S)-hydroxy-(2S)-glutathionyl-1,2-dihydronaphthalene [cytosol] + H+ [cytosol]
   Genes: GSTM1

51. (No5) (HMR_7013No5)
   2.0276e-07 prot_P21266 [extracellular] + pmet_HMR_7013 [cytosol] => (1S)-hydroxy-(2S)-glutathionyl-1,2-dihydronaphthalene [cytosol] + H+ [cytosol]
   Genes: GSTM3

52. (No6) (HMR_7013No6)
   2.0276e-07 prot_O14880 [extracellular] + pmet_HMR_7013 [cytosol] => (1S)-hydroxy-(2S)-glutathionyl-1,2-dihydronaphthalene [cytosol] + H+ [cytosol]
   Genes: MGST3

53. (No7) (HMR_7013No7)
   2.0276e-07 prot_P78417 [extracellular] + pmet_HMR_7013 [cytosol] => (1S)-hydroxy-(2S)-glutathionyl-1,2-dihydronaphthalene [cytosol] + H+ [cytosol]
   Genes: GSTO1

54. (No8) (HMR_7013No8)
   2.0276e-07 prot_Q03013 [extracellular] + pmet_HMR_7013 [cytosol] => (1S)-hydroxy-(2S)-glutathionyl-1,2-dihydronaphthalene [cytosol] + H+ [cytosol]
   Genes: GSTM4

55. (No9) (HMR_7013No9)
   2.0276e-07 prot_O15217 [extracellular] + pmet_HMR_7013 [cytosol] => (1S)-hydroxy-(2S)-glutathionyl-1,2-dihydronaphthalene [cytosol] + H+ [cytosol]
   Genes: GSTA4

56. (No10) (HMR_7013No10)
   2.0276e-07 prot_Q9Y2Q3 [extracellular] + pmet_HMR_7013 [cytosol] => (1S)-hydroxy-(2S)-glutathionyl-1,2-dihydronaphthalene [cytosol] + H+ [cytosol]
   Genes: GSTK1

57. (No11) (HMR_7013No11)
   2.0276e-07 prot_P28161 [extracellular] + pmet_HMR_7013 [cytosol] => (1S)-hydroxy-(2S)-glutathionyl-1,2-dihydronaphthalene [cytosol] + H+ [cytosol]
   Genes: GSTM2

58. (arm) (arm_HMR_7022)
   aflatoxin B1-exo-8,9-epoxide + GSH + H+ => pmet_HMR_7022  (cytosol)
   Genes: GSTO2 or GSTP1 or MGST2 or GSTT2 or GSTM1 or GSTM3 or MGST3 or GSTO1 or GSTM4 or GSTA4 or GSTK1 or GSTM2

59. (No1) (HMR_7022No1)
   2.0276e-07 prot_Q9H4Y5 [extracellular] + pmet_HMR_7022 [cytosol] => aflatoxin B1-exo-8,9-epoxide-GSH [cytosol]
   Genes: GSTO2

60. (No2) (HMR_7022No2)
   2.0276e-07 prot_P09211 [extracellular] + pmet_HMR_7022 [cytosol] => aflatoxin B1-exo-8,9-epoxide-GSH [cytosol]
   Genes: GSTP1

61. (No3) (HMR_7022No3)
   2.0276e-07 prot_Q99735 [extracellular] + pmet_HMR_7022 [cytosol] => aflatoxin B1-exo-8,9-epoxide-GSH [cytosol]
   Genes: MGST2

62. (No4) (HMR_7022No4)
   2.0276e-07 prot_P09488 [extracellular] + pmet_HMR_7022 [cytosol] => aflatoxin B1-exo-8,9-epoxide-GSH [cytosol]
   Genes: GSTM1

63. (No5) (HMR_7022No5)
   2.0276e-07 prot_P21266 [extracellular] + pmet_HMR_7022 [cytosol] => aflatoxin B1-exo-8,9-epoxide-GSH [cytosol]
   Genes: GSTM3

64. (No6) (HMR_7022No6)
   2.0276e-07 prot_O14880 [extracellular] + pmet_HMR_7022 [cytosol] => aflatoxin B1-exo-8,9-epoxide-GSH [cytosol]
   Genes: MGST3

65. (No7) (HMR_7022No7)
   2.0276e-07 prot_P78417 [extracellular] + pmet_HMR_7022 [cytosol] => aflatoxin B1-exo-8,9-epoxide-GSH [cytosol]
   Genes: GSTO1

66. (No8) (HMR_7022No8)
   2.0276e-07 prot_Q03013 [extracellular] + pmet_HMR_7022 [cytosol] => aflatoxin B1-exo-8,9-epoxide-GSH [cytosol]
   Genes: GSTM4

67. (No9) (HMR_7022No9)
   2.0276e-07 prot_O15217 [extracellular] + pmet_HMR_7022 [cytosol] => aflatoxin B1-exo-8,9-epoxide-GSH [cytosol]
   Genes: GSTA4

68. (No10) (HMR_7022No10)
   2.0276e-07 prot_Q9Y2Q3 [extracellular] + pmet_HMR_7022 [cytosol] => aflatoxin B1-exo-8,9-epoxide-GSH [cytosol]
   Genes: GSTK1

69. (No11) (HMR_7022No11)
   2.0276e-07 prot_P28161 [extracellular] + pmet_HMR_7022 [cytosol] => aflatoxin B1-exo-8,9-epoxide-GSH [cytosol]
   Genes: GSTM2

70. (arm) (arm_HMR_7029)
   GSH + trichloroethene => pmet_HMR_7029  (cytosol)
   Genes: GSTO2 or GSTP1 or MGST2 or GSTT2 or GSTM1 or GSTM3 or MGST3 or GSTO1 or GSTM4 or GSTA4 or GSTK1 or GSTM2

71. (No1) (HMR_7029No1)
   2.0276e-07 prot_Q9H4Y5 [extracellular] + pmet_HMR_7029 [cytosol] => hydrochloride [cytosol] + S-(1,2-dichlorovinyl)glutathione [cytosol]
   Genes: GSTO2

72. (No2) (HMR_7029No2)
   2.0276e-07 prot_P09211 [extracellular] + pmet_HMR_7029 [cytosol] => hydrochloride [cytosol] + S-(1,2-dichlorovinyl)glutathione [cytosol]
   Genes: GSTP1

73. (No3) (HMR_7029No3)
   2.0276e-07 prot_Q99735 [extracellular] + pmet_HMR_7029 [cytosol] => hydrochloride [cytosol] + S-(1,2-dichlorovinyl)glutathione [cytosol]
   Genes: MGST2

74. (No4) (HMR_7029No4)
   2.0276e-07 prot_P09488 [extracellular] + pmet_HMR_7029 [cytosol] => hydrochloride [cytosol] + S-(1,2-dichlorovinyl)glutathione [cytosol]
   Genes: GSTM1

75. (No5) (HMR_7029No5)
   2.0276e-07 prot_P21266 [extracellular] + pmet_HMR_7029 [cytosol] => hydrochloride [cytosol] + S-(1,2-dichlorovinyl)glutathione [cytosol]
   Genes: GSTM3

76. (No6) (HMR_7029No6)
   2.0276e-07 prot_O14880 [extracellular] + pmet_HMR_7029 [cytosol] => hydrochloride [cytosol] + S-(1,2-dichlorovinyl)glutathione [cytosol]
   Genes: MGST3

77. (No7) (HMR_7029No7)
   2.0276e-07 prot_P78417 [extracellular] + pmet_HMR_7029 [cytosol] => hydrochloride [cytosol] + S-(1,2-dichlorovinyl)glutathione [cytosol]
   Genes: GSTO1

78. (No8) (HMR_7029No8)
   2.0276e-07 prot_Q03013 [extracellular] + pmet_HMR_7029 [cytosol] => hydrochloride [cytosol] + S-(1,2-dichlorovinyl)glutathione [cytosol]
   Genes: GSTM4

79. (No9) (HMR_7029No9)
   2.0276e-07 prot_O15217 [extracellular] + pmet_HMR_7029 [cytosol] => hydrochloride [cytosol] + S-(1,2-dichlorovinyl)glutathione [cytosol]
   Genes: GSTA4

80. (No10) (HMR_7029No10)
   2.0276e-07 prot_Q9Y2Q3 [extracellular] + pmet_HMR_7029 [cytosol] => hydrochloride [cytosol] + S-(1,2-dichlorovinyl)glutathione [cytosol]
   Genes: GSTK1

81. (No11) (HMR_7029No11)
   2.0276e-07 prot_P28161 [extracellular] + pmet_HMR_7029 [cytosol] => hydrochloride [cytosol] + S-(1,2-dichlorovinyl)glutathione [cytosol]
   Genes: GSTM2

82. (arm) (arm_HMR_7041)
   bromobenzene-3,4-oxide + GSH + H+ => pmet_HMR_7041  (cytosol)
   Genes: GSTO2 or GSTP1 or MGST2 or GSTT2 or GSTM1 or GSTM3 or MGST3 or GSTO1 or GSTM4 or GSTA4 or GSTK1 or GSTM2

83. (No1) (HMR_7041No1)
   2.0276e-07 prot_Q9H4Y5 [extracellular] + pmet_HMR_7041 [cytosol] => 3,4-dihydro-3-hydroxy-4-S-glutathionyl bromobenzene [cytosol]
   Genes: GSTO2

84. (No2) (HMR_7041No2)
   2.0276e-07 prot_P09211 [extracellular] + pmet_HMR_7041 [cytosol] => 3,4-dihydro-3-hydroxy-4-S-glutathionyl bromobenzene [cytosol]
   Genes: GSTP1

85. (No3) (HMR_7041No3)
   2.0276e-07 prot_Q99735 [extracellular] + pmet_HMR_7041 [cytosol] => 3,4-dihydro-3-hydroxy-4-S-glutathionyl bromobenzene [cytosol]
   Genes: MGST2

86. (No4) (HMR_7041No4)
   2.0276e-07 prot_P09488 [extracellular] + pmet_HMR_7041 [cytosol] => 3,4-dihydro-3-hydroxy-4-S-glutathionyl bromobenzene [cytosol]
   Genes: GSTM1

87. (No5) (HMR_7041No5)
   2.0276e-07 prot_P21266 [extracellular] + pmet_HMR_7041 [cytosol] => 3,4-dihydro-3-hydroxy-4-S-glutathionyl bromobenzene [cytosol]
   Genes: GSTM3

88. (No6) (HMR_7041No6)
   2.0276e-07 prot_O14880 [extracellular] + pmet_HMR_7041 [cytosol] => 3,4-dihydro-3-hydroxy-4-S-glutathionyl bromobenzene [cytosol]
   Genes: MGST3

89. (No7) (HMR_7041No7)
   2.0276e-07 prot_P78417 [extracellular] + pmet_HMR_7041 [cytosol] => 3,4-dihydro-3-hydroxy-4-S-glutathionyl bromobenzene [cytosol]
   Genes: GSTO1

90. (No8) (HMR_7041No8)
   2.0276e-07 prot_Q03013 [extracellular] + pmet_HMR_7041 [cytosol] => 3,4-dihydro-3-hydroxy-4-S-glutathionyl bromobenzene [cytosol]
   Genes: GSTM4

91. (No9) (HMR_7041No9)
   2.0276e-07 prot_O15217 [extracellular] + pmet_HMR_7041 [cytosol] => 3,4-dihydro-3-hydroxy-4-S-glutathionyl bromobenzene [cytosol]
   Genes: GSTA4

92. (No10) (HMR_7041No10)
   2.0276e-07 prot_Q9Y2Q3 [extracellular] + pmet_HMR_7041 [cytosol] => 3,4-dihydro-3-hydroxy-4-S-glutathionyl bromobenzene [cytosol]
   Genes: GSTK1

93. (No11) (HMR_7041No11)
   2.0276e-07 prot_P28161 [extracellular] + pmet_HMR_7041 [cytosol] => 3,4-dihydro-3-hydroxy-4-S-glutathionyl bromobenzene [cytosol]
   Genes: GSTM2

94. (arm) (arm_HMR_7050)
   bromobenzene-2,3-oxide + GSH + H+ => pmet_HMR_7050  (cytosol)
   Genes: GSTO2 or GSTP1 or MGST2 or GSTT2 or GSTM1 or GSTM3 or MGST3 or GSTO1 or GSTM4 or GSTA4 or GSTK1 or GSTM2

95. (No1) (HMR_7050No1)
   2.0276e-07 prot_Q9H4Y5 [extracellular] + pmet_HMR_7050 [cytosol] => 2,3-dihydro-2-S-glutathionyl-3-hydroxy bromobenzene [cytosol]
   Genes: GSTO2

96. (No2) (HMR_7050No2)
   2.0276e-07 prot_P09211 [extracellular] + pmet_HMR_7050 [cytosol] => 2,3-dihydro-2-S-glutathionyl-3-hydroxy bromobenzene [cytosol]
   Genes: GSTP1

97. (No3) (HMR_7050No3)
   2.0276e-07 prot_Q99735 [extracellular] + pmet_HMR_7050 [cytosol] => 2,3-dihydro-2-S-glutathionyl-3-hydroxy bromobenzene [cytosol]
   Genes: MGST2

98. (No4) (HMR_7050No4)
   2.0276e-07 prot_P09488 [extracellular] + pmet_HMR_7050 [cytosol] => 2,3-dihydro-2-S-glutathionyl-3-hydroxy bromobenzene [cytosol]
   Genes: GSTM1

99. (No5) (HMR_7050No5)
   2.0276e-07 prot_P21266 [extracellular] + pmet_HMR_7050 [cytosol] => 2,3-dihydro-2-S-glutathionyl-3-hydroxy bromobenzene [cytosol]
   Genes: GSTM3

100. (No6) (HMR_7050No6)
   2.0276e-07 prot_O14880 [extracellular] + pmet_HMR_7050 [cytosol] => 2,3-dihydro-2-S-glutathionyl-3-hydroxy bromobenzene [cytosol]
   Genes: MGST3

101. (No7) (HMR_7050No7)
   2.0276e-07 prot_P78417 [extracellular] + pmet_HMR_7050 [cytosol] => 2,3-dihydro-2-S-glutathionyl-3-hydroxy bromobenzene [cytosol]
   Genes: GSTO1

102. (No8) (HMR_7050No8)
   2.0276e-07 prot_Q03013 [extracellular] + pmet_HMR_7050 [cytosol] => 2,3-dihydro-2-S-glutathionyl-3-hydroxy bromobenzene [cytosol]
   Genes: GSTM4

103. (No9) (HMR_7050No9)
   2.0276e-07 prot_O15217 [extracellular] + pmet_HMR_7050 [cytosol] => 2,3-dihydro-2-S-glutathionyl-3-hydroxy bromobenzene [cytosol]
   Genes: GSTA4

104. (No10) (HMR_7050No10)
   2.0276e-07 prot_Q9Y2Q3 [extracellular] + pmet_HMR_7050 [cytosol] => 2,3-dihydro-2-S-glutathionyl-3-hydroxy bromobenzene [cytosol]
   Genes: GSTK1

105. (No11) (HMR_7050No11)
   2.0276e-07 prot_P28161 [extracellular] + pmet_HMR_7050 [cytosol] => 2,3-dihydro-2-S-glutathionyl-3-hydroxy bromobenzene [cytosol]
   Genes: GSTM2

106. (arm) (arm_HMR_7079)
   1-nitronaphthalene-5,6-oxide + GSH + H+ => pmet_HMR_7079  (cytosol)
   Genes: GSTO2 or GSTP1 or MGST2 or GSTT2 or GSTM1 or GSTM3 or MGST3 or GSTO1 or GSTM4 or GSTA4 or GSTK1 or GSTM2

107. (No1) (HMR_7079No1)
   2.0276e-07 prot_Q9H4Y5 [extracellular] + pmet_HMR_7079 [cytosol] => 1-nitro-5-hydroxy-6-glutathionyl-5,6-dihydronaphthalene [cytosol]
   Genes: GSTO2

108. (No2) (HMR_7079No2)
   2.0276e-07 prot_P09211 [extracellular] + pmet_HMR_7079 [cytosol] => 1-nitro-5-hydroxy-6-glutathionyl-5,6-dihydronaphthalene [cytosol]
   Genes: GSTP1

109. (No3) (HMR_7079No3)
   2.0276e-07 prot_Q99735 [extracellular] + pmet_HMR_7079 [cytosol] => 1-nitro-5-hydroxy-6-glutathionyl-5,6-dihydronaphthalene [cytosol]
   Genes: MGST2

110. (No4) (HMR_7079No4)
   2.0276e-07 prot_P09488 [extracellular] + pmet_HMR_7079 [cytosol] => 1-nitro-5-hydroxy-6-glutathionyl-5,6-dihydronaphthalene [cytosol]
   Genes: GSTM1

111. (No5) (HMR_7079No5)
   2.0276e-07 prot_P21266 [extracellular] + pmet_HMR_7079 [cytosol] => 1-nitro-5-hydroxy-6-glutathionyl-5,6-dihydronaphthalene [cytosol]
   Genes: GSTM3

112. (No6) (HMR_7079No6)
   2.0276e-07 prot_O14880 [extracellular] + pmet_HMR_7079 [cytosol] => 1-nitro-5-hydroxy-6-glutathionyl-5,6-dihydronaphthalene [cytosol]
   Genes: MGST3

113. (No7) (HMR_7079No7)
   2.0276e-07 prot_P78417 [extracellular] + pmet_HMR_7079 [cytosol] => 1-nitro-5-hydroxy-6-glutathionyl-5,6-dihydronaphthalene [cytosol]
   Genes: GSTO1

114. (No8) (HMR_7079No8)
   2.0276e-07 prot_Q03013 [extracellular] + pmet_HMR_7079 [cytosol] => 1-nitro-5-hydroxy-6-glutathionyl-5,6-dihydronaphthalene [cytosol]
   Genes: GSTM4

115. (No9) (HMR_7079No9)
   2.0276e-07 prot_O15217 [extracellular] + pmet_HMR_7079 [cytosol] => 1-nitro-5-hydroxy-6-glutathionyl-5,6-dihydronaphthalene [cytosol]
   Genes: GSTA4

116. (No10) (HMR_7079No10)
   2.0276e-07 prot_Q9Y2Q3 [extracellular] + pmet_HMR_7079 [cytosol] => 1-nitro-5-hydroxy-6-glutathionyl-5,6-dihydronaphthalene [cytosol]
   Genes: GSTK1

117. (No11) (HMR_7079No11)
   2.0276e-07 prot_P28161 [extracellular] + pmet_HMR_7079 [cytosol] => 1-nitro-5-hydroxy-6-glutathionyl-5,6-dihydronaphthalene [cytosol]
   Genes: GSTM2

118. (arm) (arm_HMR_7080)
   1-nitronaphthalene-5,6-oxide + GSH + H+ => pmet_HMR_7080  (cytosol)
   Genes: GSTO2 or GSTP1 or MGST2 or GSTT2 or GSTM1 or GSTM3 or MGST3 or GSTO1 or GSTM4 or GSTA4 or GSTK1 or GSTM2

119. (No1) (HMR_7080No1)
   2.0276e-07 prot_Q9H4Y5 [extracellular] + pmet_HMR_7080 [cytosol] => 1-nitro-5-glutathionyl-6-hydroxy-5,6-dihydronaphthalene [cytosol]
   Genes: GSTO2

120. (No2) (HMR_7080No2)
   2.0276e-07 prot_P09211 [extracellular] + pmet_HMR_7080 [cytosol] => 1-nitro-5-glutathionyl-6-hydroxy-5,6-dihydronaphthalene [cytosol]
   Genes: GSTP1

121. (No3) (HMR_7080No3)
   2.0276e-07 prot_Q99735 [extracellular] + pmet_HMR_7080 [cytosol] => 1-nitro-5-glutathionyl-6-hydroxy-5,6-dihydronaphthalene [cytosol]
   Genes: MGST2

122. (No4) (HMR_7080No4)
   2.0276e-07 prot_P09488 [extracellular] + pmet_HMR_7080 [cytosol] => 1-nitro-5-glutathionyl-6-hydroxy-5,6-dihydronaphthalene [cytosol]
   Genes: GSTM1

123. (No5) (HMR_7080No5)
   2.0276e-07 prot_P21266 [extracellular] + pmet_HMR_7080 [cytosol] => 1-nitro-5-glutathionyl-6-hydroxy-5,6-dihydronaphthalene [cytosol]
   Genes: GSTM3

124. (No6) (HMR_7080No6)
   2.0276e-07 prot_O14880 [extracellular] + pmet_HMR_7080 [cytosol] => 1-nitro-5-glutathionyl-6-hydroxy-5,6-dihydronaphthalene [cytosol]
   Genes: MGST3

125. (No7) (HMR_7080No7)
   2.0276e-07 prot_P78417 [extracellular] + pmet_HMR_7080 [cytosol] => 1-nitro-5-glutathionyl-6-hydroxy-5,6-dihydronaphthalene [cytosol]
   Genes: GSTO1

126. (No8) (HMR_7080No8)
   2.0276e-07 prot_Q03013 [extracellular] + pmet_HMR_7080 [cytosol] => 1-nitro-5-glutathionyl-6-hydroxy-5,6-dihydronaphthalene [cytosol]
   Genes: GSTM4

127. (No9) (HMR_7080No9)
   2.0276e-07 prot_O15217 [extracellular] + pmet_HMR_7080 [cytosol] => 1-nitro-5-glutathionyl-6-hydroxy-5,6-dihydronaphthalene [cytosol]
   Genes: GSTA4

128. (No10) (HMR_7080No10)
   2.0276e-07 prot_Q9Y2Q3 [extracellular] + pmet_HMR_7080 [cytosol] => 1-nitro-5-glutathionyl-6-hydroxy-5,6-dihydronaphthalene [cytosol]
   Genes: GSTK1

129. (No11) (HMR_7080No11)
   2.0276e-07 prot_P28161 [extracellular] + pmet_HMR_7080 [cytosol] => 1-nitro-5-glutathionyl-6-hydroxy-5,6-dihydronaphthalene [cytosol]
   Genes: GSTM2

130. (arm) (arm_HMR_7083)
   1-nitronaphthalene-7,8-oxide + GSH + H+ => pmet_HMR_7083  (cytosol)
   Genes: GSTO2 or GSTP1 or MGST2 or GSTT2 or GSTM1 or GSTM3 or MGST3 or GSTO1 or GSTM4 or GSTA4 or GSTK1 or GSTM2

131. (No1) (HMR_7083No1)
   2.0276e-07 prot_Q9H4Y5 [extracellular] + pmet_HMR_7083 [cytosol] => 1-nitro-7-hydroxy-8-glutathionyl-7,8-dihydronaphthalene [cytosol]
   Genes: GSTO2

132. (No2) (HMR_7083No2)
   2.0276e-07 prot_P09211 [extracellular] + pmet_HMR_7083 [cytosol] => 1-nitro-7-hydroxy-8-glutathionyl-7,8-dihydronaphthalene [cytosol]
   Genes: GSTP1

133. (No3) (HMR_7083No3)
   2.0276e-07 prot_Q99735 [extracellular] + pmet_HMR_7083 [cytosol] => 1-nitro-7-hydroxy-8-glutathionyl-7,8-dihydronaphthalene [cytosol]
   Genes: MGST2

134. (No4) (HMR_7083No4)
   2.0276e-07 prot_P09488 [extracellular] + pmet_HMR_7083 [cytosol] => 1-nitro-7-hydroxy-8-glutathionyl-7,8-dihydronaphthalene [cytosol]
   Genes: GSTM1

135. (No5) (HMR_7083No5)
   2.0276e-07 prot_P21266 [extracellular] + pmet_HMR_7083 [cytosol] => 1-nitro-7-hydroxy-8-glutathionyl-7,8-dihydronaphthalene [cytosol]
   Genes: GSTM3

136. (No6) (HMR_7083No6)
   2.0276e-07 prot_O14880 [extracellular] + pmet_HMR_7083 [cytosol] => 1-nitro-7-hydroxy-8-glutathionyl-7,8-dihydronaphthalene [cytosol]
   Genes: MGST3

137. (No7) (HMR_7083No7)
   2.0276e-07 prot_P78417 [extracellular] + pmet_HMR_7083 [cytosol] => 1-nitro-7-hydroxy-8-glutathionyl-7,8-dihydronaphthalene [cytosol]
   Genes: GSTO1

138. (No8) (HMR_7083No8)
   2.0276e-07 prot_Q03013 [extracellular] + pmet_HMR_7083 [cytosol] => 1-nitro-7-hydroxy-8-glutathionyl-7,8-dihydronaphthalene [cytosol]
   Genes: GSTM4

139. (No9) (HMR_7083No9)
   2.0276e-07 prot_O15217 [extracellular] + pmet_HMR_7083 [cytosol] => 1-nitro-7-hydroxy-8-glutathionyl-7,8-dihydronaphthalene [cytosol]
   Genes: GSTA4

140. (No10) (HMR_7083No10)
   2.0276e-07 prot_Q9Y2Q3 [extracellular] + pmet_HMR_7083 [cytosol] => 1-nitro-7-hydroxy-8-glutathionyl-7,8-dihydronaphthalene [cytosol]
   Genes: GSTK1

141. (No11) (HMR_7083No11)
   2.0276e-07 prot_P28161 [extracellular] + pmet_HMR_7083 [cytosol] => 1-nitro-7-hydroxy-8-glutathionyl-7,8-dihydronaphthalene [cytosol]
   Genes: GSTM2

142. (arm) (arm_HMR_7084)
   1-nitronaphthalene-7,8-oxide + GSH + H+ => pmet_HMR_7084  (cytosol)
   Genes: GSTO2 or GSTP1 or MGST2 or GSTT2 or GSTM1 or GSTM3 or MGST3 or GSTO1 or GSTM4 or GSTA4 or GSTK1 or GSTM2

143. (No1) (HMR_7084No1)
   2.0276e-07 prot_Q9H4Y5 [extracellular] + pmet_HMR_7084 [cytosol] => 1-nitro-7-glutathionyl-8-hydroxy-7,8-dihydronaphthalene [cytosol]
   Genes: GSTO2

144. (No2) (HMR_7084No2)
   2.0276e-07 prot_P09211 [extracellular] + pmet_HMR_7084 [cytosol] => 1-nitro-7-glutathionyl-8-hydroxy-7,8-dihydronaphthalene [cytosol]
   Genes: GSTP1

145. (No3) (HMR_7084No3)
   2.0276e-07 prot_Q99735 [extracellular] + pmet_HMR_7084 [cytosol] => 1-nitro-7-glutathionyl-8-hydroxy-7,8-dihydronaphthalene [cytosol]
   Genes: MGST2

146. (No4) (HMR_7084No4)
   2.0276e-07 prot_P09488 [extracellular] + pmet_HMR_7084 [cytosol] => 1-nitro-7-glutathionyl-8-hydroxy-7,8-dihydronaphthalene [cytosol]
   Genes: GSTM1

147. (No5) (HMR_7084No5)
   2.0276e-07 prot_P21266 [extracellular] + pmet_HMR_7084 [cytosol] => 1-nitro-7-glutathionyl-8-hydroxy-7,8-dihydronaphthalene [cytosol]
   Genes: GSTM3

148. (No6) (HMR_7084No6)
   2.0276e-07 prot_O14880 [extracellular] + pmet_HMR_7084 [cytosol] => 1-nitro-7-glutathionyl-8-hydroxy-7,8-dihydronaphthalene [cytosol]
   Genes: MGST3

149. (No7) (HMR_7084No7)
   2.0276e-07 prot_P78417 [extracellular] + pmet_HMR_7084 [cytosol] => 1-nitro-7-glutathionyl-8-hydroxy-7,8-dihydronaphthalene [cytosol]
   Genes: GSTO1

150. (No8) (HMR_7084No8)
   2.0276e-07 prot_Q03013 [extracellular] + pmet_HMR_7084 [cytosol] => 1-nitro-7-glutathionyl-8-hydroxy-7,8-dihydronaphthalene [cytosol]
   Genes: GSTM4

151. (No9) (HMR_7084No9)
   2.0276e-07 prot_O15217 [extracellular] + pmet_HMR_7084 [cytosol] => 1-nitro-7-glutathionyl-8-hydroxy-7,8-dihydronaphthalene [cytosol]
   Genes: GSTA4

152. (No10) (HMR_7084No10)
   2.0276e-07 prot_Q9Y2Q3 [extracellular] + pmet_HMR_7084 [cytosol] => 1-nitro-7-glutathionyl-8-hydroxy-7,8-dihydronaphthalene [cytosol]
   Genes: GSTK1

153. (No11) (HMR_7084No11)
   2.0276e-07 prot_P28161 [extracellular] + pmet_HMR_7084 [cytosol] => 1-nitro-7-glutathionyl-8-hydroxy-7,8-dihydronaphthalene [cytosol]
   Genes: GSTM2

154. (arm) (arm_HMR_7089)
   2,2-dichloroacetaldehyde + GSH + H+ => pmet_HMR_7089  (cytosol)
   Genes: GSTO2 or GSTP1 or MGST2 or GSTT2 or GSTM1 or GSTM3 or MGST3 or GSTO1 or GSTM4 or GSTA4 or GSTK1 or GSTM2

155. (No1) (HMR_7089No1)
   2.0276e-07 prot_Q9H4Y5 [extracellular] + pmet_HMR_7089 [cytosol] => S-(2,2-dichloro-1-hydroxy)ethyl glutathione [cytosol]
   Genes: GSTO2

156. (No2) (HMR_7089No2)
   2.0276e-07 prot_P09211 [extracellular] + pmet_HMR_7089 [cytosol] => S-(2,2-dichloro-1-hydroxy)ethyl glutathione [cytosol]
   Genes: GSTP1

157. (No3) (HMR_7089No3)
   2.0276e-07 prot_Q99735 [extracellular] + pmet_HMR_7089 [cytosol] => S-(2,2-dichloro-1-hydroxy)ethyl glutathione [cytosol]
   Genes: MGST2

158. (No4) (HMR_7089No4)
   2.0276e-07 prot_P09488 [extracellular] + pmet_HMR_7089 [cytosol] => S-(2,2-dichloro-1-hydroxy)ethyl glutathione [cytosol]
   Genes: GSTM1

159. (No5) (HMR_7089No5)
   2.0276e-07 prot_P21266 [extracellular] + pmet_HMR_7089 [cytosol] => S-(2,2-dichloro-1-hydroxy)ethyl glutathione [cytosol]
   Genes: GSTM3

160. (No6) (HMR_7089No6)
   2.0276e-07 prot_O14880 [extracellular] + pmet_HMR_7089 [cytosol] => S-(2,2-dichloro-1-hydroxy)ethyl glutathione [cytosol]
   Genes: MGST3

161. (No7) (HMR_7089No7)
   2.0276e-07 prot_P78417 [extracellular] + pmet_HMR_7089 [cytosol] => S-(2,2-dichloro-1-hydroxy)ethyl glutathione [cytosol]
   Genes: GSTO1

162. (No8) (HMR_7089No8)
   2.0276e-07 prot_Q03013 [extracellular] + pmet_HMR_7089 [cytosol] => S-(2,2-dichloro-1-hydroxy)ethyl glutathione [cytosol]
   Genes: GSTM4